One subsystem of bin34.mdl (vicru93/Community-scale-metabolic-modelling-in-AD), a genome-scale metabolic model of an organism or community that the file does not name: 4 reactions and 2 genes.
The model file names no subsystems; reactions are grouped by the subsystem or pathway that their identifiers have in BiGG, VMH, KEGG or MetaCyc, so a group may be only a fragment of its pathway.

reaction | equation | compartment | EC | gene rule | PMID
5,10-Methylenetetrahydrofolate:glycine hydroxymethyltransferase | H2O + Glycine + 5-10-Methylenetetrahydrofolate <-> L-Serine + Tetrahydrofolate | cytosol | 2.1.2.1 | bin34.fa_assembly.RAST.CDS.1143 and bin34.fa_assembly.RAST.CDS.1143_mRNA | -
ATP:L-aspartate 4-phosphotransferase | ATP + L-Aspartate -> 4-Phospho-L-aspartate + ADP | cytosol | 2.7.2.4 | - | -
L-Aspartate-4-semialdehyde:NADP+ oxidoreductase (phosphorylating) | NADPH + H+ + 4-Phospho-L-aspartate -> NADP + Phosphate + L-Aspartate4-semialdehyde | cytosol | 1.2.1.11 | - | -
L-threonine ammonia-lyase (2-oxobutanoate-forming) | L-Threonine -> NH3 + 2-Oxobutyrate | cytosol | 4.3.1.19 | - | -

Subsystem: Glycine, serine and threonine metabolism